AGORA2 Christensenellaceae nov ERR1022455: Pentose and glucuronate interconversions
Organism: Christensenellaceae nov ERR1022455
7 reactions and 10 genes.

1. L-arabinitol:NADP oxidoreductase, EC 1.1.1.21
   L-arabinitol + Nicotinamide adenine dinucleotide phosphate ⇌ L-arabinose + proton + Nicotinamide adenine dinucleotide phosphate - reduced  (cytosol)
   Genes: ERR1022455.contigs.RAST.CDS.2421 or ERR1022455.contigs.RAST.CDS.2545 or ERR1022455.contigs.RAST.CDS.139 or ERR1022455.contigs.RAST.CDS.2315 or ERR1022455.contigs.RAST.CDS.248
   MetaNetX MNXR757

2. 2-dehydro-3-deoxygluconokinase, EC 2.7.1.178, 2.7.1.45
   2-Dehydro-3-deoxy-D-gluconate + ATP → 2-Dehydro-3-deoxy-D-gluconate 6-phosphate + ADP + proton  (cytosol)
   Genes: ERR1022455.contigs.RAST.CDS.1149

3. Mannonate oxidoreductase, EC 1.1.1.57
   D-Mannonate + Nicotinamide adenine dinucleotide ⇌ D-Fructuronate + proton + Nicotinamide adenine dinucleotide - reduced  (cytosol)
   Genes: ERR1022455.contigs.RAST.CDS.1698
   MetaNetX MNXR3421

4. L-ribulose-phosphate 4-epimerase, EC 5.1.3.4
   L-Ribulose 5-phosphate ⇌ D-xylulose 5-phosphate(2-)  (cytosol)
   Genes: ERR1022455.contigs.RAST.CDS.878
   MetaNetX MNXR4588

5. Rhamnulokinase, EC 2.7.1.5
   ATP + L-xylulose ⇌ ADP + proton + L-Xylulose 1-phosphate  (cytosol)
   Genes: ERR1022455.contigs.RAST.CDS.2271
   MetaNetX MNXR73818

6. tagaturonate reductase, EC 1.1.1.58
   D-Altronate + Nicotinamide adenine dinucleotide ⇌ proton + Nicotinamide adenine dinucleotide - reduced + D-Tagaturonate  (cytosol)
   Genes: ERR1022455.contigs.RAST.CDS.1082
   MetaNetX MNXR4977

7. UDPglucoseNAD+ oxidoreductase, EC 1.1.1.22
   Water + 2 Nicotinamide adenine dinucleotide + UDPglucose ⇌ 3 proton + 2 Nicotinamide adenine dinucleotide - reduced + UDP-D-glucuronate  (cytosol)
   MetaNetX MNXR70030

Genes: ERR1022455.contigs.RAST.CDS.2421, ERR1022455.contigs.RAST.CDS.2545, ERR1022455.contigs.RAST.CDS.139, ERR1022455.contigs.RAST.CDS.2315, ERR1022455.contigs.RAST.CDS.248, ERR1022455.contigs.RAST.CDS.1149, ERR1022455.contigs.RAST.CDS.1698, ERR1022455.contigs.RAST.CDS.878, ERR1022455.contigs.RAST.CDS.2271, ERR1022455.contigs.RAST.CDS.1082